# Biosynthesis of amino acids - Mizuhopecten yessoensis (Yesso scallop)
KEGG pathway myi01230
Organism: Mizuhopecten yessoensis (Yesso scallop) (Eukaryotes > Animals > other Protostomes > Mollusks)
Derived from the reference map by orthology, which does not show that the pathway is active here.
Class: Pathway map

This map presents a modular architecture of the biosynthesis pathways of twenty amino acids, which may be viewed as consisting of the core part and its extensions. The core part is the KEGG module for conversion of three-carbon compounds from glyceraldehyde-3P to pyruvate, together with the pathways around serine and glycine. This KEGG module is the most conserved one in the KEGG MODULE database and is found in almost all the completely sequenced genomes. The extensions are the pathways containing the reaction modules RM001, RM033, RM032, and RM002 for biosynthesis of branched-chain amino acids (left) and basic amino acids (bottom), and the pathways for biosynthesis of histidine and aromatic amino acids (top right). It is interesting to note that the so-called essential amino acids that cannot be synthesized in human and other organisms generally appear in these extensions. Furthermore, the bottom extension of basic amino acids appears to be most divergent containing multiple pathways for lysine biosynthesis and multiple gene sets for arginine biosynthesis.

Glycolysis, core module involving three-carbon compounds (module M00002, complete in this genome)
(1) Glycerone phosphate <=> D-Glyceraldehyde 3-phosphate. D-Glyceraldehyde 3-phosphate <=> Glycerone phosphate (R01015, EC 5.3.1.1). Catalysed by triosephosphate isomerase (TIM): 110445870.
(2) D-Glyceraldehyde 3-phosphate <=> 3-Phospho-D-glyceroyl phosphate. D-Glyceraldehyde 3-phosphate + Orthophosphate + NAD+ <=> 3-Phospho-D-glyceroyl phosphate + NADH + H+ (R01061, EC 1.2.1.12). Catalysed by glyceraldehyde 3-phosphate dehydrogenase (phosphorylating): 110450437.
(3) 3-Phospho-D-glyceroyl phosphate <=> 3-Phospho-D-glycerate. ATP + 3-Phospho-D-glycerate <=> ADP + 3-Phospho-D-glyceroyl phosphate (R01512, EC 2.7.2.3). Catalysed by phosphoglycerate kinase: 110447183.
(4) 3-Phospho-D-glycerate <=> 2-Phospho-D-glycerate. 2-Phospho-D-glycerate <=> 3-Phospho-D-glycerate (R01518, EC 5.4.2.11). Catalysed by 2,3-bisphosphoglycerate-dependent phosphoglycerate mutase: 110464962.
(5) 2-Phospho-D-glycerate <=> Phosphoenolpyruvate. 2-Phospho-D-glycerate <=> Phosphoenolpyruvate + H2O (R00658, EC 4.2.1.11). Catalysed by enolase 1/2/3: 110455308; enolase 4: 110451717.
(6) Phosphoenolpyruvate => Pyruvate. ATP + Pyruvate <=> ADP + Phosphoenolpyruvate (R00200, EC 2.7.1.40). Catalysed by pyruvate kinase: 110466024.

Pentose phosphate pathway, non-oxidative phase, fructose-6P => ribose-5P (module M00007, complete in this genome)
(1) D-Fructose 6-phosphate + D-Glyceraldehyde 3-phosphate <=> D-Erythrose 4-phosphate + D-Xylulose 5-phosphate (R01067, EC 2.2.1.1). Catalysed by transketolase: 110453208.
(2) D-Erythrose 4-phosphate + D-Fructose 6-phosphate <=> Sedoheptulose 7-phosphate + D-Glyceraldehyde 3-phosphate. Sedoheptulose 7-phosphate + D-Glyceraldehyde 3-phosphate <=> D-Erythrose 4-phosphate + D-Fructose 6-phosphate (R08575, EC 2.2.1.2). Catalysed by transaldolase: 110467276.
(3) Sedoheptulose 7-phosphate + D-Glyceraldehyde 3-phosphate <=> D-Ribose 5-phosphate + D-Xylulose 5-phosphate (R01641, EC 2.2.1.1). Catalysed by transketolase: 110453208.
(4) D-Xylulose 5-phosphate <=> D-Ribulose 5-phosphate. D-Ribulose 5-phosphate <=> D-Xylulose 5-phosphate (R01529, EC 5.1.3.1). Catalysed by ribulose-phosphate 3-epimerase: 110441398.
(5) D-Ribulose 5-phosphate <=> D-Ribose 5-phosphate. D-Ribose 5-phosphate <=> D-Ribulose 5-phosphate (R01056, EC 5.3.1.6). Catalysed by ribose 5-phosphate isomerase A: 110463749.

Citrate cycle, first carbon oxidation, oxaloacetate => 2-oxoglutarate (module M00010, complete in this genome)
(1) Oxaloacetate + Acetyl-CoA => Citrate. Citrate + CoA <=> Acetyl-CoA + H2O + Oxaloacetate (R00351, EC 2.3.3.1). Catalysed by citrate synthase: 110452908.
(2) Citrate => Isocitrate. Citrate <=> cis-Aconitate + H2O (R01325, EC 4.2.1.3). Catalysed by aconitate hydratase: 110441759, 110465604. Then: Isocitrate <=> cis-Aconitate + H2O (R01900, EC 4.2.1.3). Catalysed by aconitate hydratase: 110441759, 110465604. Alternatively: Citrate <=> Isocitrate (R01324, EC 4.2.1.3). Catalysed by aconitate hydratase: 110441759, 110465604.
(3) Isocitrate => 2-Oxoglutarate. Isocitrate + NADP+ <=> Oxalosuccinate + NADPH + H+ (R01899, EC 1.1.1.42). Catalysed by isocitrate dehydrogenase: 110441767, 110445883. Then: Oxalosuccinate <=> 2-Oxoglutarate + CO2 (R00268, EC 1.1.1.42). Catalysed by isocitrate dehydrogenase: 110441767, 110445883. Alternatively: Isocitrate + NADP+ <=> 2-Oxoglutarate + CO2 + NADPH + H+ (R00267, EC 1.1.1.42). Catalysed by isocitrate dehydrogenase: 110441767, 110445883. Alternatively: Isocitrate + NAD+ <=> 2-Oxoglutarate + CO2 + NADH + H+ (R00709, EC 1.1.1.41). Catalysed by isocitrate dehydrogenase (NAD+): 110441588, 110449030, 110453736, 110460604.

Serine biosynthesis, glycerate-3P => serine (module M00020, complete in this genome)
(1) 3-Phospho-D-glycerate <=> 3-Phosphonooxypyruvate. 3-Phospho-D-glycerate + NAD+ <=> 3-Phosphonooxypyruvate + NADH + H+ (R01513, EC 1.1.1.95). Catalysed by D-3-phosphoglycerate dehydrogenase / 2-oxoglutarate reductase: 110465020.
(2) 3-Phosphonooxypyruvate <=> O-Phospho-L-serine. O-Phospho-L-serine + 2-Oxoglutarate <=> 3-Phosphonooxypyruvate + L-Glutamate (R04173, EC 2.6.1.52). Catalysed by phosphoserine aminotransferase: 110451458.
(3) O-Phospho-L-serine => L-Serine. O-Phospho-L-serine + H2O <=> L-Serine + Orthophosphate (R00582, EC 3.1.3.3). Catalysed by phosphoserine phosphatase: 110443108.

Cysteine biosynthesis, homocysteine + serine => cysteine (module M00338, complete in this genome)
(1) L-Serine + L-Homocysteine => L-Cystathionine. L-Serine + L-Homocysteine <=> L-Cystathionine + H2O (R01290, EC 4.2.1.22). Catalysed by cystathionine beta-synthase: 110457846.
(2) L-Cystathionine => L-Cysteine. L-Cystathionine + H2O <=> L-Cysteine + Ammonia + 2-Oxobutanoate (R01001, EC 4.4.1.1). Catalysed by cystathionine gamma-lyase: 110442827.

Urea cycle (module M00029, partly present)
(1) Ammonia => Carbamoyl phosphate. Reaction R00149. No gene is listed for this step.
(2) Carbamoyl phosphate + L-Ornithine => L-Citrulline. Reaction R01398. No gene is listed for this step.
(3) L-Citrulline + L-Aspartate => N-(L-Arginino)succinate. ATP + L-Citrulline + L-Aspartate <=> AMP + Diphosphate + N-(L-Arginino)succinate (R01954, EC 6.3.4.5). Catalysed by argininosuccinate synthase: 110462019.
(4) N-(L-Arginino)succinate => L-Arginine + Fumarate. N-(L-Arginino)succinate <=> Fumarate + L-Arginine (R01086, EC 4.3.2.1). Catalysed by argininosuccinate lyase: 110457718.
(5) L-Arginine => L-Ornithine + Urea. L-Arginine + H2O <=> L-Ornithine + Urea (R00551, EC 3.5.3.1). Catalysed by arginase: 110444433, 110452683.

Further reactions
* 3-Methyl-2-oxobutanoic acid <=> L-Valine. L-Valine + 2-Oxoglutarate <=> 3-Methyl-2-oxobutanoic acid + L-Glutamate (R01214, EC 2.6.1.42). Catalysed by branched-chain amino acid aminotransferase: 110445463, 110459889.
* (S)-3-Methyl-2-oxopentanoic acid <=> L-Isoleucine. L-Isoleucine + 2-Oxoglutarate <=> (S)-3-Methyl-2-oxopentanoic acid + L-Glutamate (R02199, EC 2.6.1.42). Catalysed by branched-chain amino acid aminotransferase: 110445463, 110459889.
* meso-2,6-Diaminoheptanedioate => L-Lysine. meso-2,6-Diaminoheptanedioate <=> L-Lysine + CO2 (R00451, EC 4.1.1.20). Catalysed by diaminopimelate decarboxylase: 110461881.
* L-Homocysteine => L-Methionine. 5-Methyltetrahydrofolate + L-Homocysteine <=> Tetrahydrofolate + L-Methionine (R00946, EC 2.1.1.13). Catalysed by 5-methyltetrahydrofolate--homocysteine methyltransferase: 110463520.
* L-Threonine => 2-Oxobutanoate. L-Threonine <=> 2-Oxobutanoate + Ammonia (R00996, EC 4.3.1.19). Catalysed by threonine dehydratase: 110443690; L-serine/L-threonine ammonia-lyase: 110452881.
* L-Methionine => S-Adenosyl-L-methionine. Orthophosphate + Diphosphate + S-Adenosyl-L-methionine <=> ATP + L-Methionine + H2O (R00177, EC 2.5.1.6). Catalysed by S-adenosylmethionine synthetase: 110440444, 110451513, 110464315.
* N-Acetylornithine => L-Ornithine. N-Acetylornithine + H2O <=> Acetate + L-Ornithine (R00669, EC 3.5.1.14). Catalysed by aminoacylase: 110443347.
* D-Fructose 6-phosphate <=> D-Fructose 1,6-bisphosphate. ATP + D-Fructose 6-phosphate <=> ADP + D-Fructose 1,6-bisphosphate (R00756, EC 2.7.1.11). Catalysed by 6-phosphofructokinase 1: 110463050.
* D-Fructose 1,6-bisphosphate <=> D-Glyceraldehyde 3-phosphate. D-Fructose 1,6-bisphosphate <=> Glycerone phosphate + D-Glyceraldehyde 3-phosphate (R01068, EC 4.1.2.13). Catalysed by fructose-bisphosphate aldolase, class I: 110445224, 110445226.
* (S)-1-Pyrroline-5-carboxylate => L-Proline. L-Proline + NADP+ <=> (S)-1-Pyrroline-5-carboxylate + NADPH + H+ (R01251, EC 1.5.1.2). Catalysed by pyrroline-5-carboxylate reductase: 110443528.
* Phenylpyruvate => L-Phenylalanine. L-Phenylalanine + 2-Oxoglutarate <=> Phenylpyruvate + L-Glutamate (R00694, EC 2.6.1.1). Catalysed by aspartate aminotransferase, cytoplasmic: 110451694; aspartate aminotransferase, mitochondrial: 110461887.
* 3-(4-Hydroxyphenyl)pyruvate => L-Tyrosine. L-Tyrosine + 2-Oxoglutarate <=> 3-(4-Hydroxyphenyl)pyruvate + L-Glutamate (R00734, EC 2.6.1.1). Catalysed by aspartate aminotransferase, cytoplasmic: 110451694; aspartate aminotransferase, mitochondrial: 110461887.
* O-Acetyl-L-serine + Hydrogen sulfide => L-Cysteine. O-Acetyl-L-serine + Hydrogen sulfide <=> L-Cysteine + Acetate (R00897, EC 2.5.1.47). Catalysed by cysteine synthase: 110466540.
* D-Ribose 5-phosphate => 5-Phospho-alpha-D-ribose 1-diphosphate. ATP + D-Ribose 5-phosphate <=> AMP + 5-Phospho-alpha-D-ribose 1-diphosphate (R01049, EC 2.7.6.1). Catalysed by ribose-phosphate pyrophosphokinase: 110445275.
* Pyruvate => Oxaloacetate. ATP + Pyruvate + HCO3- <=> ADP + Orthophosphate + Oxaloacetate (R00344, EC 6.4.1.1). Catalysed by pyruvate carboxylase: 110461483.
* L-Aspartate <=> Oxaloacetate. L-Aspartate + 2-Oxoglutarate <=> Oxaloacetate + L-Glutamate (R00355, EC 2.6.1.1). Catalysed by aspartate aminotransferase, cytoplasmic: 110451694; aspartate aminotransferase, mitochondrial: 110461887.
* L-Aspartate => L-Asparagine. ATP + L-Aspartate + L-Glutamine + H2O <=> AMP + Diphosphate + L-Asparagine + L-Glutamate (R00578, EC 6.3.5.4). Catalysed by asparagine synthase (glutamine-hydrolysing): 110463668, 110463678, 110463724, 110463731.
* L-Glutamate => L-Glutamine. ATP + L-Glutamate + Ammonia <=> ADP + Orthophosphate + L-Glutamine (R00253, EC 6.3.1.2). Catalysed by glutamine synthetase: 110442451, 110442452.
* L-Threonine <=> Glycine. L-Threonine <=> Glycine + Acetaldehyde (R00751, EC 4.1.2.48). Catalysed by threonine aldolase: 110463860.
* Glycine <=> L-Serine. 5,10-Methylenetetrahydrofolate + Glycine + H2O <=> Tetrahydrofolate + L-Serine (R00945, EC 2.1.2.1). Catalysed by glycine hydroxymethyltransferase: 110447502, 110452752.
* L-Serine => Pyruvate. L-Serine <=> Pyruvate + Ammonia (R00220, EC 4.3.1.17, 4.3.1.19). Catalysed by threonine dehydratase: 110443690; L-serine/L-threonine ammonia-lyase: 110452881.
* 2-Oxoglutarate <=> L-Glutamate. L-Alanine + 2-Oxoglutarate <=> Pyruvate + L-Glutamate (R00258, EC 2.6.1.2). Catalysed by alanine transaminase: 110461645, 110466263.
* (S)-1-Pyrroline-5-carboxylate => L-Proline. L-Proline + NAD+ <=> (S)-1-Pyrroline-5-carboxylate + NADH + H+ (R01248, EC 1.5.1.2). Catalysed by pyrroline-5-carboxylate reductase: 110443528.
* O-Phospho-L-serine => L-Cysteine. O-Phospho-L-serine + Hydrogen sulfide <=> L-Cysteine + Orthophosphate (R07274, EC 2.5.1.47). Catalysed by cysteine synthase: 110466540.
* L-Phenylalanine => L-Tyrosine. Tetrahydrobiopterin + L-Phenylalanine + Oxygen <=> Dihydrobiopterin + L-Tyrosine + H2O (R01795, EC 1.14.16.1). Catalysed by phenylalanine-4-hydroxylase: 110459063.
* L-Leucine <=> 4-Methyl-2-oxopentanoate. L-Leucine + 2-Oxoglutarate <=> 4-Methyl-2-oxopentanoate + L-Glutamate (R01090, EC 2.6.1.42). Catalysed by branched-chain amino acid aminotransferase: 110445463, 110459889.

Other genes on the map
* 110451591: putative glutamate synthase [NADPH] [K00264; EC 1.4.1.14]

Modules complete in this genome
* Serine biosynthesis, glycerate-3P => serine (M00020)
* Cysteine biosynthesis, homocysteine + serine => cysteine (M00338)
* Citrate cycle, first carbon oxidation, oxaloacetate => 2-oxoglutarate (M00010)
* Glycolysis, core module involving three-carbon compounds (M00002)
* PRPP biosynthesis, ribose-5P => PRPP (M00005)
* Pentose phosphate pathway, non-oxidative phase, fructose-6P => ribose-5P (M00007)
